One subsystem of Theobroma_cacao_SEED_model (dengxiao01/model_contorl), a genome-scale metabolic model of Theobroma cacao: 3 reactions and 6 genes.
The model file names no subsystems; reactions are grouped by the subsystem or pathway that their identifiers have in BiGG, VMH, KEGG or MetaCyc, so a group may be only a fragment of its pathway.

- ATP + CoA + Decanoate -> PPi + AMP + H+ + Decanoyl-CoA in the stroma_0. fatty-acid--CoA ligase (decanoate), peroxisomal (EC 6.2.1.3), encoded by Thecc1EG026552t1 or Thecc1EG020579t1 or Thecc1EG006299t2 or Thecc1EG016459t1 or Thecc1EG002442t1 or Thecc1EG035112t4.
- ATP + CoA + Decanoate -> PPi + AMP + H+ + Decanoyl-CoA in the endoplasmic_Reticulum_0. fatty-acid--CoA ligase (decanoate), peroxisomal (EC 6.2.1.3), encoded by Thecc1EG026552t1 or Thecc1EG020579t1 or Thecc1EG006299t2 or Thecc1EG016459t1 or Thecc1EG002442t1 or Thecc1EG035112t4.
- ATP + CoA + Decanoate -> PPi + AMP + H+ + Decanoyl-CoA in the peroxisome_0. fatty-acid--CoA ligase (decanoate), peroxisomal (EC 6.2.1.3), encoded by Thecc1EG026552t1 or Thecc1EG020579t1 or Thecc1EG006299t2 or Thecc1EG016459t1 or Thecc1EG002442t1 or Thecc1EG035112t4.

Subsystem: fatty acid salvage